2702.269 (emmamglass/bacterialvaginosis_interactions): Fructose and mannose metabolism
Organism: Gardnerella vaginalis
7 reactions and 7 genes.
The model file names no subsystems; reactions are grouped by the subsystem or pathway that their identifiers have in BiGG, VMH, KEGG or MetaCyc, so a group may be only a fragment of its pathway.
Gene identifiers with a prefix, such as hea:HL652_03140, appear to be sequence matches in KEGG and can belong to other species.

1. D-Mannose 6-phosphate 1,6-phosphomutase, EC 5.4.2.8
   D-Mannose1-phosphate <-> D-mannose-6-phosphate  (cytosol)
   Genes: hea:HL652_03140

2. Mannose-1-Phosphate Guanylyltransferase, EC 2.7.7.13
   GTP + D-Mannose1-phosphate -> GDP-mannose + PPi  (cytosol)
   Genes: ful:C4N20_04100

3. L-fucose:NAD+ 1-oxidoreductase, EC 1.1.1.122
   L-Fucose + NAD <-> L-Fucono-1,5-lactone + NADH + H+  (cytosol)
   Genes: gvg:HMPREF0421_20694

4. L-Fuculose-1-Phosphate Lactaldehyde-Lyase, EC 4.1.2.17
   L-Fuculose1-phosphate <-> L-Lactaldehyde + Glycerone-phosphate  (cytosol)
   Genes: rpne:NCTC8284_00979

5. D-Fructose 1-phosphate D-glyceraldehyde-3-phosphate-lyase, EC 4.1.2.13
   D-fructose-1-phosphate <-> D-Glyceraldehyde + Glycerone-phosphate  (cytosol)
   Genes: gvg:HMPREF0421_20056

6. ATP:D-fructose 6-phosphotransferase, EC 2.7.1.1, 2.7.1.4
   ATP + D-Fructose <-> ADP + H+ + 6-O-phosphonato-beta-D-fructofuranose  (cytosol)
   Genes: gvh:HMPREF9231_0350

7. L-Fuconate hydro-lyase, EC 4.2.1.68
   L-Fuconate -> 2-Dehydro-3-deoxy-L-fuconate + H2O  (cytosol)
   Genes: gvg:HMPREF0421_20695